One subsystem of Generic genome-scale metabolic model of Homo sapiens (QuantitativeBiology/ai-hackathon-humangem), a genome-scale metabolic model of Homo sapiens: 251 reactions and 6 genes.

1. Hydrolysis of Alanylalanine, EC 3.4.13.18
   H2O + D-alanyl-D-alanine → 2 alanine  (cytosol)
   Genes: CNDP2
   Evidence: PMID 6993048, 4652039, 4919261, 20178671, 12473676

2. Hydrolysis of Glycylycine, EC 3.4.13.-
   H2O + Glycyl-Glycine → 2 glycine  (cytosol)
   Genes: CNDP2 or CNDP1
   Evidence: PMID 6993048, 4652039, 4919261, 20178671, 12473676

3. Hydrolysis of Glycylsarcosine, EC 3.4.14.9
   H2O + Glycylsarcosine → glycine + sarcosine  (cytosol)
   Genes: TPP1
   Evidence: PMID 6746633, 4778946, 7171621, 3293467

4. Hydrolysis of Leucylleucine, EC 3.4.11.-
   H2O + Leucylleucine → 2 leucine  (cytosol)
   Genes: LAP3
   Evidence: PMID 1908238, 1931152

5. Hydrolysis of Glycylproline, EC 3.4.13.9
   H2O + L-Prolinylglycine → glycine + proline  (cytosol)
   Genes: PEPD
   Evidence: PMID 15552267

6. Hydrolysis of Leucylglycine
   H2O + Leucyl-Glycine → glycine + leucine  (cytosol)
   Note: most probable reaction. added during gap filling.

7. Hydrolysis of AlaArgCys
   2 H2O + Alanyl-Arginyl-Cysteine → alanine + arginine + cysteine  (cytosol)

8. Hydrolysis of ArgAlaAla
   arginine + D-alanyl-D-alanine → H2O + Arginyl-Alanyl-Alanine  (cytosol)

9. Hydrolysis of ArgGlyGly
   arginine + Glycyl-Glycine → H2O + Arginyl-Glycyl-Glycine  (cytosol)

10. Hydrolysis of AlaArgGly
   2 H2O + Alanyl-Arginyl-Glycine → alanine + arginine + glycine  (cytosol)

11. Hydrolysis of AlaAsnLeu
   2 H2O + Alanyl-Asparaginyl-Leucine → alanine + asparagine + leucine  (cytosol)

12. Hydrolysis of AlaGlyLys
   2 H2O + Alanyl-Glycyl-Lysine → alanine + glycine + lysine  (cytosol)

13. Hydrolysis of AlaHisAla
   2 H2O + Alanyl-Histidyl-Alanine → 2 alanine + histidine  (cytosol)

14. Hydrolysis of AlaLysThr
   2 H2O + Alanyl-Lysine-Threonine → alanine + lysine + threonine  (cytosol)

15. Hydrolysis of ArgAlaPhe
   2 H2O + Arginyl-Alanine-Phenylalanine → alanine + arginine + phenylalanine  (cytosol)

16. Hydrolysis of ArgAlaThr
   2 H2O + Arginyl-Alanyl-Threonine → alanine + arginine + threonine  (cytosol)

17. Hydrolysis of ArgArg
   H2O + Arginyl-Arginine → 2 arginine  (cytosol)

18. Hydrolysis of ArgArgLys
   2 H2O + Arginyl-Arginyl-Lysine → 2 arginine + lysine  (cytosol)

19. Hydrolysis of ArgArgMet
   2 H2O + Arginyl-Arginyl-Metheonine → 2 arginine + methionine  (cytosol)

20. Hydrolysis of ArgCysGly
   2 H2O + Arginyl-Cystinyl-Glycine → arginine + cysteine + glycine  (cytosol)

21. Hydrolysis of ArgCysSer
   2 H2O + Arginyl-Cystinyl-Serine → arginine + cysteine + serine  (cytosol)

22. Hydrolysis of ArgGluGlu
   2 H2O + Arginyl-Glutamyl-Glutamate → arginine + 2 glutamate  (cytosol)

23. Hydrolysis of ArgGluPro
   2 H2O + Arginyl-Glutamyl-Proline → arginine + glutamate + proline  (cytosol)

24. Hydrolysis of ArgHisThr
   2 H2O + Arginyl-Histidyl-Threonine → arginine + histidine + threonine  (cytosol)

25. Hydrolysis of ArgLeuPhe
   2 H2O + Arginyl-Leucyl-Phenylalanine → arginine + leucine + phenylalanine  (cytosol)

26. Hydrolysis of ArgLysAsp
   2 H2O + Arginyl-Lysyl-Aspartate → arginine + aspartate + lysine  (cytosol)

27. Hydrolysis of ArgPheArg
   2 H2O + Arginyl-Phenylalanine-Arginine → 2 arginine + phenylalanine  (cytosol)

28. Hydrolysis of ArgProMet
   2 H2O + Arginyl-Prolyl-Methionine → arginine + methionine + proline  (cytosol)

29. Hydrolysis of ArgProThr
   2 H2O + Arginyl-Prolyl-Threonine → arginine + proline + threonine  (cytosol)

30. Hydrolysis of ArgSerSer
   2 H2O + Arginyl-Seryl-Serine → arginine + 2 serine  (cytosol)

31. Hydrolysis of ArgTyrVal
   2 H2O + Arginyl-Tyrosyl-Valine → arginine + tyrosine + valine  (cytosol)

32. Hydrolysis of ArgValCys
   2 H2O + Arginyl-Valyl-Cysteine → arginine + cysteine + valine  (cytosol)

33. Hydrolysis of ArgValTrp
   2 H2O + Arginyl-Valyl-Tryptophan → arginine + tryptophan + valine  (cytosol)

34. Hydrolysis of TrpGlyLeu
   tryptophan + Glycylleucine → H2O + Tryptophanyl-Glycyl-Leucine  (cytosol)

35. Hydrolysis of TrpGlyPhe
   tryptophan + Glycyl-Phenylalanine → H2O + Tryptophanyl-Glycyl-Phenylalanine  (cytosol)

36. Hydrolysis of TrpProGly
   tryptophan + L-Prolinylglycine → H2O + Tryptophanyl-Prolyl-Glycine  (cytosol)

37. Hydrolysis of AsnAsnArg
   2 H2O + Asparaginyl-Asparaginyl-Arginine → arginine + 2 asparagine  (cytosol)

38. Hydrolysis of AsnCysCys
   2 H2O + Asparaginyl-Cysteinyl-Cysteine → asparagine + 2 cysteine  (cytosol)

39. Hydrolysis of AsnMetPro
   2 H2O + Asparaginyl-Methionyl-Proline → asparagine + methionine + proline  (cytosol)

40. Hydrolysis of AsnPheAsp
   2 H2O + Asparaginyl-Phenylalanyl-Aspartate → asparagine + aspartate + phenylalanine  (cytosol)

41. Hydrolysis of AsnPheCys
   2 H2O + Asparaginyl-Phenylalanyl-Cysteine → asparagine + cysteine + phenylalanine  (cytosol)

42. Hydrolysis of AsnTyrGly
   2 H2O + Asparaginyl-Tyrosyl-Glycine → asparagine + glycine + tyrosine  (cytosol)

43. Hydrolysis of AsnTyrPhe
   2 H2O + Asparaginyl-Tyrosyl-Phenylalanine → asparagine + phenylalanine + tyrosine  (cytosol)

44. Hydrolysis of AsnTyrThr
   2 H2O + Asparaginyl-Tyrosyl-Threonine → asparagine + threonine + tyrosine  (cytosol)

45. Hydrolysis of AspAlaArg
   2 H2O + Aspartyl-Alanyl-Arginine → alanine + arginine + aspartate  (cytosol)

46. Hydrolysis of AspAsnGlu
   2 H2O + Aspartyl-Asparaginyl-Glutamate → asparagine + aspartate + glutamate  (cytosol)

47. Hydrolysis of AspGlu
   H2O + Aspartyl-Glutamate → aspartate + glutamate  (cytosol)

48. Hydrolysis of AspGluPro
   2 H2O + Aspartyl-Glutamyl-Proline → aspartate + glutamate + proline  (cytosol)

49. Hydrolysis of AspGluTrp
   2 H2O + Aspartyl-Glutamyl-Tryptophan → aspartate + glutamate + tryptophan  (cytosol)

50. Hydrolysis of AspHisCys
   2 H2O + Aspartyl-Histidyl-Cysteine → aspartate + cysteine + histidine  (cytosol)

51. Hydrolysis of AspHisPro
   2 H2O + Aspartyl-Histidyl-Proline → aspartate + histidine + proline  (cytosol)

52. Hydrolysis of AspLysGlu
   2 H2O + Aspartyl-Lysyl-Glutamate → aspartate + glutamate + lysine  (cytosol)

53. Hydrolysis of AspLysHis
   2 H2O + Aspartyl-Lysyl-Histidine → aspartate + histidine + lysine  (cytosol)

54. Hydrolysis of AspMetAsp
   2 H2O + Aspartyl-Methionyl-Aspartate → 2 aspartate + methionine  (cytosol)

55. Hydrolysis of AspProLys
   2 H2O + Aspartyl-Prolyl-Lysine → aspartate + lysine + proline  (cytosol)

56. Hydrolysis of AspValAsn
   2 H2O + Aspartyl-Valyl-Asparagine → asparagine + aspartate + valine  (cytosol)

57. Hydrolysis of CysAsnMet
   2 H2O + Cystyl-Asparaginyl-Methionine → asparagine + cysteine + methionine  (cytosol)

58. Hydrolysis of CysAspPhe
   2 H2O + Cystyl-Aspartyl-Phenylalanine → aspartate + cysteine + phenylalanine  (cytosol)

59. Hydrolysis of CysCys
   H2O + Cystyl-Cysteine → 2 cysteine  (cytosol)

60. Hydrolysis of CysGlnMet
   2 H2O + Cystyl-Glutaminyl-Methionine → cysteine + glutamine + methionine  (cytosol)

61. Hydrolysis of CysGluHis
   2 H2O + Cystyl-Glutamyl-Histidine → cysteine + glutamate + histidine  (cytosol)

62. Hydrolysis of CysGluTrp
   2 H2O + Cystyl-Glutamyl-Tryptophan → cysteine + glutamate + tryptophan  (cytosol)

63. Hydrolysis of CysLeuThr
   2 H2O + Cystyl-Leucyl-Threonine → cysteine + leucine + threonine  (cytosol)

64. Hydrolysis of CysSerMet
   2 H2O + Cystyl-Seryl-Methionine → cysteine + methionine + serine  (cytosol)

65. Hydrolysis of CysTyrAsn
   2 H2O + Cystyl-Tyrosyl-Asparagine → asparagine + cysteine + tyrosine  (cytosol)

66. Hydrolysis of GlnAsnGln
   2 H2O + Glutaminyl-Asparaginyl-Glutamine → asparagine + 2 glutamine  (cytosol)

67. Hydrolysis of GlnHisHis
   2 H2O + Glutaminyl-Histidyl-Histidine → glutamine + 2 histidine  (cytosol)

68. Hydrolysis of GlnHisLys
   2 H2O + Glutaminyl-Histidyl-Lysine → glutamine + histidine + lysine  (cytosol)

69. Hydrolysis of GlnLysLys
   2 H2O + Glutaminyl-Lysyl-Lysine → glutamine + 2 lysine  (cytosol)

70. Hydrolysis of GlnLysTrp
   2 H2O + Glutaminyl-Lysyl-Tryptophan → glutamine + lysine + tryptophan  (cytosol)

71. Hydrolysis of GlnProGlu
   2 H2O + Glutaminyl-Prolyl-Glutamate → glutamate + glutamine + proline  (cytosol)

72. Hydrolysis of GlnTrpGlu
   2 H2O + Glutaminyl-Tryptophanyl-Glutamate → glutamate + glutamine + tryptophan  (cytosol)

73. Hydrolysis of GlnTyrLeu
   2 H2O + Glutaminyl-Tyrosyl-Leucine → glutamine + leucine + tyrosine  (cytosol)

74. Hydrolysis of GluArgLeu
   2 H2O + Glutamyl-Arginyl-Leucine → arginine + glutamate + leucine  (cytosol)

75. Hydrolysis of GluAsnLeu
   2 H2O + Glutamyl-Asparaginyl-Leucine → asparagine + glutamate + leucine  (cytosol)

76. Hydrolysis of GluGlu
   H2O + Glutamyl-Glutamate → 2 glutamate  (cytosol)

77. Hydrolysis of GluIleLys
   2 H2O + Glutamyl-Isoleucyl-Lysine → glutamate + isoleucine + lysine  (cytosol)

78. Hydrolysis of GluLeu
   H2O + Glutamyl-Leucine → glutamate + leucine  (cytosol)

79. Hydrolysis of GluMet
   H2O + Glutamyl-Methionine → glutamate + methionine  (cytosol)

80. Hydrolysis of GluMetHis
   2 H2O + Glutamyl-Methioninyl-Histidine → glutamate + histidine + methionine  (cytosol)

81. Hydrolysis of GluThr
   H2O + Glutamyl-Threonine → glutamate + threonine  (cytosol)

82. Hydrolysis of GluThrLys
   2 H2O + Glutamyl-Threonyl-Lysine → glutamate + lysine + threonine  (cytosol)

83. Hydrolysis of GluTrpAla
   2 H2O + Glutamyl-Tryptophanyl-Alanine → alanine + glutamate + tryptophan  (cytosol)

84. Hydrolysis of GlyHisAsn
   2 H2O + Glycyl-Histidyl-Asparagine → asparagine + glycine + histidine  (cytosol)

85. Hydrolysis of GlyHisLys
   2 H2O + Glycyl-Histidyl-Lysine → glycine + histidine + lysine  (cytosol)

86. Hydrolysis of GlyLysCys
   2 H2O + Glycyl-Lysyl-Cysteine → cysteine + glycine + lysine  (cytosol)

87. Hydrolysis of GlyLysPhe
   2 H2O + Glycyl-Lysyl-Phenylalanine → glycine + lysine + phenylalanine  (cytosol)

88. Hydrolysis of GlyTyrLys
   2 H2O + Glycyl-Tyrosyl-Lysine → glycine + lysine + tyrosine  (cytosol)

89. Hydrolysis of GlyValHis
   2 H2O + Glycyl-Valyl-Histidine → glycine + histidine + valine  (cytosol)

90. Hydrolysis of HisArgCys
   2 H2O + Histidyl-Arginyl-Cysteine → arginine + cysteine + histidine  (cytosol)

91. Hydrolysis of HisArgSer
   2 H2O + Histidyl-Arginyl-Serine → arginine + histidine + serine  (cytosol)

92. Hydrolysis of HisAsp
   H2O + Histidyl-Aspartate → aspartate + histidine  (cytosol)

93. Hydrolysis of HisCysCys
   2 H2O + Histidyl-Cystyl-Cysteine → 2 cysteine + histidine  (cytosol)

94. Hydrolysis of HisGlnAla
   2 H2O + Histidyl-Glutaminyl-Alanine → alanine + glutamine + histidine  (cytosol)

95. Hydrolysis of HisGlu
   H2O + Histidyl-Glutamate → glutamate + histidine  (cytosol)

96. Hydrolysis of HisGluGln
   2 H2O + Histidyl-Glutamyl-Glutamine → glutamate + glutamine + histidine  (cytosol)

97. Hydrolysis of HisGlyLys
   2 H2O + Histidyl-Glycyl-Lysine → glycine + histidine + lysine  (cytosol)

98. Hydrolysis of HisHisLys
   2 H2O + Histidyl-Histidyl-Lysine → 2 histidine + lysine  (cytosol)

99. Hydrolysis of HisLysAla
   2 H2O + Histidyl-Lysyl-Alanine → alanine + histidine + lysine  (cytosol)

100. Hydrolysis of HisLysGlu
   2 H2O + Histidyl-Lysyl-Glutamate → glutamate + histidine + lysine  (cytosol)

101. Hydrolysis of HisLysIle
   2 H2O + Histidyl-Lysyl-Isoleucine → histidine + isoleucine + lysine  (cytosol)

102. Hydrolysis of HisLysThr
   2 H2O + Histidyl-Lysyl-Threonine → histidine + lysine + threonine  (cytosol)

103. Hydrolysis of HisLysVal
   2 H2O + Histidyl-Lysyl-Valine → histidine + lysine + valine  (cytosol)

104. Hydrolysis of HisMet
   H2O + Histidyl-Methionine → histidine + methionine  (cytosol)

105. Hydrolysis of HisMetGln
   2 H2O + Histidyl-Methionyl-Glutamine → glutamine + histidine + methionine  (cytosol)

106. Hydrolysis of HisPheArg
   2 H2O + Histidyl-Phenylalanyl-Arginine → arginine + histidine + phenylalanine  (cytosol)

107. Hydrolysis of HisProLys
   2 H2O + Histidyl-Prolyl-Lysine → histidine + lysine + proline  (cytosol)

108. Hydrolysis of HisTrpHis
   2 H2O + Histidyl-Tryptophanyl-Histidine → 2 histidine + tryptophan  (cytosol)

109. Hydrolysis of IleArgIle
   2 H2O + Isoleucyl-Arginyl-Isoleucine → arginine + 2 isoleucine  (cytosol)

110. Hydrolysis of IleAsnHis
   2 H2O + Isoleucyl-Asparaginyl-Histidine → asparagine + histidine + isoleucine  (cytosol)

111. Hydrolysis of IleAsp
   H2O + Isolecyl-Aspartate → aspartate + isoleucine  (cytosol)

112. Hydrolysis of IleGlnGlu
   2 H2O + Isolecyl-Glutaminyl-Glutamate → glutamate + glutamine + isoleucine  (cytosol)

113. Hydrolysis of IleGlyArg
   2 H2O + Isolecyl-Glycyl-Arginine → arginine + glycine + isoleucine  (cytosol)

114. Hydrolysis of IleProLys
   2 H2O + Isolecyl-Prolyl-Lysine → isoleucine + lysine + proline  (cytosol)

115. Hydrolysis of IleSerArg
   2 H2O + Isolecyl-Seryl-Arginine → arginine + isoleucine + serine  (cytosol)

116. Hydrolysis of IleTrpTyr
   2 H2O + Isolecyl-Tryptophanyl-Tyrosine → isoleucine + tryptophan + tyrosine  (cytosol)

117. Hydrolysis of LeuAlaArg
   2 H2O + Leucyl-Alanyl-Arginine → alanine + arginine + leucine  (cytosol)

118. Hydrolysis of LeuAsnAsp
   2 H2O + Leucyl-Asparaginyl-Aspartate → asparagine + aspartate + leucine  (cytosol)

119. Hydrolysis of LeuAspLys
   2 H2O + Leucyl-Aspartyl-Lysine → aspartate + leucine + lysine  (cytosol)

120. Hydrolysis of LeuLeuTrp
   2 H2O + Leucyl-Leucyl-Tryptophan → 2 leucine + tryptophan  (cytosol)

121. Hydrolysis of LeuPro
   H2O + Leucyl-Proline → leucine + proline  (cytosol)

122. Hydrolysis of LeuProArg
   2 H2O + Leucyl-Prolyl-Arginine → arginine + leucine + proline  (cytosol)

123. Hydrolysis of LeuSerTrp
   2 H2O + Leucyl-Seryl-Tryptophan → leucine + serine + tryptophan  (cytosol)

124. Hydrolysis of LeuTrp
   H2O + Leucyl-Tryptophan → leucine + tryptophan  (cytosol)

125. Hydrolysis of LeuTrpArg
   2 H2O + Leucyl-Tryptophanyl-Arginine → arginine + leucine + tryptophan  (cytosol)

126. Hydrolysis of LeuTyrTyr
   2 H2O + Leucyl-Tyrosyl-Tyrosine → leucine + 2 tyrosine  (cytosol)

127. Hydrolysis of LeuVal
   H2O + Leucyl-Valine → leucine + valine  (cytosol)

128. Hydrolysis of LysArgLeu
   2 H2O + Lysyl-Arginyl-Leucine → arginine + leucine + lysine  (cytosol)

129. Hydrolysis of LysCysHis
   2 H2O + Lysyl-Cysteinyl-Histidine → cysteine + histidine + lysine  (cytosol)

130. Hydrolysis of LysGlnPhe
   2 H2O + Lysyl-Glutaminyl-Phenylalanine → glutamine + lysine + phenylalanine  (cytosol)

131. Hydrolysis of LysGluGlu
   2 H2O + Lysyl-Glutamyl-Glutamate → 2 glutamate + lysine  (cytosol)

132. Hydrolysis of LysLysLys
   2 H2O + Lysyl-Lysyl-Lysine → 3 lysine  (cytosol)

133. Hydrolysis of LysPheIle
   2 H2O + Lysyl-Phenylalanyl-Isoleucine → isoleucine + lysine + phenylalanine  (cytosol)

134. Hydrolysis of LysTrpArg
   2 H2O + Lysyl-Tryptophanyl-Arginine → arginine + lysine + tryptophan  (cytosol)

135. Hydrolysis of LysTyrIle
   2 H2O + Lysyl-Tyrosyl-Isoleucine → isoleucine + lysine + tyrosine  (cytosol)

136. Hydrolysis of LysValPhe
   2 H2O + Lysyl-Valyl-Phenylalanine → lysine + phenylalanine + valine  (cytosol)

137. Hydrolysis of LysValTrp
   2 H2O + Lysyl-Valyl-Tryptophan → lysine + tryptophan + valine  (cytosol)

138. Hydrolysis of MetArgLeu
   2 H2O + Methionyl-Arginyl-Leucine → arginine + leucine + methionine  (cytosol)

139. Hydrolysis of MetAsnTyr
   2 H2O + Methionyl-Asparaginyl-Tyrosine → asparagine + methionine + tyrosine  (cytosol)

140. Hydrolysis of MetGlnTyr
   2 H2O + Methionyl-Glutaminyl-Tyrosine → glutamine + methionine + tyrosine  (cytosol)

141. Hydrolysis of MetGlyArg
   2 H2O + Methionyl-Glycyl-Arginine → arginine + glycine + methionine  (cytosol)

142. Hydrolysis of MetHisLys
   2 H2O + Methionyl-Histidyl-Lysine → histidine + lysine + methionine  (cytosol)

143. Hydrolysis of MetMetIle
   2 H2O + Methionyl-Methionyl-Isoleucine → isoleucine + 2 methionine  (cytosol)

144. Hydrolysis of MetPheArg
   2 H2O + Methionyl-Phenylalanyl-Arginine → arginine + methionine + phenylalanine  (cytosol)

145. Hydrolysis of MetTrpPhe
   2 H2O + Methionyl-Tryptophanyl-Phenylalanine → methionine + phenylalanine + tryptophan  (cytosol)

146. Hydrolysis of PheAsnMet
   2 H2O + Phenylalanyl-Asparaginyl-Methionine → asparagine + methionine + phenylalanine  (cytosol)

147. Hydrolysis of PheAsp
   H2O + Phenylalanyl-Aspartate → aspartate + phenylalanine  (cytosol)

148. Hydrolysis of PheGlnPhe
   2 H2O + Phenylalanyl-Glutaminyl-Phenylalanine → glutamine + 2 phenylalanine  (cytosol)

149. Hydrolysis of PheLeu
   H2O + Phenylalanyl-Leucine → leucine + phenylalanine  (cytosol)

150. Hydrolysis of PheLeuAsp
   2 H2O + Phenylalanyl-Leucyl-Aspartate → aspartate + leucine + phenylalanine  (cytosol)

151. Hydrolysis of PheLeuHis
   2 H2O + Phenylalanyl-Leucyl-Histidine → histidine + leucine + phenylalanine  (cytosol)

152. Hydrolysis of PheLysAla
   2 H2O + Phenylalanyl-Lysyl-Alanine → alanine + lysine + phenylalanine  (cytosol)

153. Hydrolysis of PheLysPro
   2 H2O + Phenylalanyl-Lysyl-Proline → lysine + phenylalanine + proline  (cytosol)

154. Hydrolysis of PhePhe
   H2O + Phenylalanyl-Phenylalanine → 2 phenylalanine  (cytosol)

155. Hydrolysis of PhePheAsn
   2 H2O + Phenylalanyl-Phenylalaninyl-Asparagine → asparagine + 2 phenylalanine  (cytosol)

156. Hydrolysis of PhePheThr
   2 H2O + Phenylalanyl-Phenylalaninyl-Threonine → 2 phenylalanine + threonine  (cytosol)

157. Hydrolysis of PheProArg
   2 H2O + Phenylalanyl-Prolyl-Arginine → arginine + phenylalanine + proline  (cytosol)

158. Hydrolysis of PheSerTrp
   2 H2O + Phenylalanyl-Seryl-Tryptophan → phenylalanine + serine + tryptophan  (cytosol)

159. Hydrolysis of PheThrLys
   2 H2O + Phenylalanyl-Threonyl-Lysine → lysine + phenylalanine + threonine  (cytosol)

160. Hydrolysis of PheTrpLeu
   2 H2O + Phenylalanyl-Tryptophanyl-Leucine → leucine + phenylalanine + tryptophan  (cytosol)

161. Hydrolysis of PheTyr
   H2O + Phenylalanyl-Tyrosine → phenylalanine + tyrosine  (cytosol)

162. Hydrolysis of PheTyrGln
   2 H2O + Phenylalanyl-Tyrosinyl-Glutamine → glutamine + phenylalanine + tyrosine  (cytosol)

163. Hydrolysis of PheTyrLys
   2 H2O + Phenylalanyl-Tyrosinyl-Lysine → lysine + phenylalanine + tyrosine  (cytosol)

164. Hydrolysis of ProArgAsp
   2 H2O + Prolyl-Arginyl-Aspartate → arginine + aspartate + proline  (cytosol)

165. Hydrolysis of ProArgCys
   2 H2O + Prolyl-Arginyl-Cysteine → arginine + cysteine + proline  (cytosol)

166. Hydrolysis of ProAsnCys
   2 H2O + Prolyl-Asparaginyl-Cysteine → asparagine + cysteine + proline  (cytosol)

167. Hydrolysis of ProCys
   H2O + Prolyl-Cysteine → cysteine + proline  (cytosol)

168. Hydrolysis of ProGlnPro
   2 H2O + Prolyl-Glutaminyl-Proline → glutamine + 2 proline  (cytosol)

169. Hydrolysis of ProGluLys
   2 H2O + Prolyl-Glutamatsyl-Lysine → glutamate + lysine + proline  (cytosol)

170. Hydrolysis of ProHis
   H2O + Prolyl-Histidine → histidine + proline  (cytosol)

171. Hydrolysis of ProHisTyr
   2 H2O + Prolyl-Histidyl-Tyrosine → histidine + proline + tyrosine  (cytosol)

172. Hydrolysis of ProLeuArg
   2 H2O + Prolyl-Leucyl-Arginine → arginine + leucine + proline  (cytosol)

173. Hydrolysis of ProLysPro
   2 H2O + Prolyl-Lysyl-Proline → lysine + 2 proline  (cytosol)

174. Hydrolysis of ProPhe
   H2O + Prolyl-Phenylalanine → phenylalanine + proline  (cytosol)

175. Hydrolysis of ProProArg
   2 H2O + Prolyl-Prolyl-Arginine → arginine + 2 proline  (cytosol)

176. Hydrolysis of ProProPro
   2 H2O + Prolyl-Prolyl-Proline → 3 proline  (cytosol)

177. Hydrolysis of ProTrpLys
   2 H2O + Prolyl-Tryptophanyl-Lysine → lysine + proline + tryptophan  (cytosol)

178. Hydrolysis of ProTrpThr
   2 H2O + Prolyl-Tryptophanyl-Threonine → proline + threonine + tryptophan  (cytosol)

179. Hydrolysis of ProValGln
   2 H2O + Prolyl-Valyl-Glutamine → glutamine + proline + valine  (cytosol)

180. Hydrolysis of SerArgAla
   2 H2O + Seryl-Arginyl-Alanine → alanine + arginine + serine  (cytosol)

181. Hydrolysis of SerArgTrp
   2 H2O + Seryl-Arginyl-Tryptophan → arginine + serine + tryptophan  (cytosol)

182. Hydrolysis of SerCysArg
   2 H2O + Seryl-Cysteinyl-Arginine → arginine + cysteine + serine  (cytosol)

183. Hydrolysis of SerGlyGlu
   2 H2O + Seryl-Glycyl-Glutamate → glutamate + glycine + serine  (cytosol)

184. Hydrolysis of SerLysHis
   2 H2O + Seryl-Lysyl-Histidine → histidine + lysine + serine  (cytosol)

185. Hydrolysis of SerPheLys
   2 H2O + Seryl-Phenylalanyl-Lysine → lysine + phenylalanine + serine  (cytosol)

186. Hydrolysis of SerTrpHis
   2 H2O + Seryl-Tryptophanyl-Histidine → histidine + serine + tryptophan  (cytosol)

187. Hydrolysis of ThrArgTyr
   2 H2O + Threonyl-Arginyl-Tyrosine → arginine + threonine + tyrosine  (cytosol)

188. Hydrolysis of ThrAsnTyr
   2 H2O + Threonyl-Asparaginyl-Tyrosine → asparagine + threonine + tyrosine  (cytosol)

189. Hydrolysis of ThrGlnGlu
   2 H2O + Threonyl-Glutaminyl-Glutamate → glutamate + glutamine + threonine  (cytosol)

190. Hydrolysis of ThrGlnTyr
   2 H2O + Threonyl-Glutaminyl-Tyrosine → glutamine + threonine + tyrosine  (cytosol)

191. Hydrolysis of ThrHisHis
   2 H2O + Threonyl-Histidinyl-Histidine → 2 histidine + threonine  (cytosol)

192. Hydrolysis of ThrIleArg
   2 H2O + Threonyl-Isoleucyl-Arginine → arginine + isoleucine + threonine  (cytosol)

193. Hydrolysis of ThrMetArg
   2 H2O + Threonyl-Methionyl-Arginine → arginine + methionine + threonine  (cytosol)

194. Hydrolysis of ThrPheArg
   2 H2O + Threonyl-Phenylalanyl-Arginine → arginine + phenylalanine + threonine  (cytosol)

195. Hydrolysis of ThrSerArg
   2 H2O + Threonyl-Seryl-Arginine → arginine + serine + threonine  (cytosol)

196. Hydrolysis of ThrThrArg
   2 H2O + Threonyl-Threonyl-Arginine → arginine + 2 threonine  (cytosol)

197. Hydrolysis of ThrTyrMet
   2 H2O + Threonyl-Tyrosyl-Methionine → methionine + threonine + tyrosine  (cytosol)

198. Hydrolysis of TrpAlaPro
   2 H2O + Tryptophanyl-Alanyl-Proline → alanine + proline + tryptophan  (cytosol)

199. Hydrolysis of TrpArgAla
   2 H2O + Tryptophanyl-Arginyl-Alanine → alanine + arginine + tryptophan  (cytosol)

200. Hydrolysis of TrpAspAsp
   2 H2O + Tryptophanyl-Aspartyl-Aspartate → 2 aspartate + tryptophan  (cytosol)

201. Hydrolysis of TrpGlnGln
   2 H2O + Tryptophanyl-Glutaminyl-Glutamine → 2 glutamine + tryptophan  (cytosol)

202. Hydrolysis of TrpGluGly
   2 H2O + Tryptophanyl-Glutamyl-Glycine → glutamate + glycine + tryptophan  (cytosol)

203. Hydrolysis of TrpGluLeu
   2 H2O + Tryptophanyl-Glutamyl-Leucine → glutamate + leucine + tryptophan  (cytosol)

204. Hydrolysis of TrpGluPro
   2 H2O + Tryptophanyl-Glutamyl-Proline → glutamate + proline + tryptophan  (cytosol)

205. Hydrolysis of TrpGluTyr
   2 H2O + Tryptophanyl-Glutamyl-Tyrosine → glutamate + tryptophan + tyrosine  (cytosol)

206. Hydrolysis of TrpGlyVal
   2 H2O + Tryptophanyl-Glycyl-Valine → glycine + tryptophan + valine  (cytosol)

207. Hydrolysis of TrpHisMet
   2 H2O + Tryptophanyl-Histidyl-Methionine → histidine + methionine + tryptophan  (cytosol)

208. Hydrolysis of TrpIleLys
   2 H2O + Tryptophanyl-Isoleucyl-Lysine → isoleucine + lysine + tryptophan  (cytosol)

209. Hydrolysis of TrpIleTrp
   2 H2O + Tryptophanyl-Isoleucyl-Tryptophan → isoleucine + 2 tryptophan  (cytosol)

210. Hydrolysis of TrpLeuVal
   2 H2O + Tryptophanyl-Leucyl-Valine → leucine + tryptophan + valine  (cytosol)

211. Hydrolysis of TrpLys
   H2O + Tryptophanyl-Lysine → lysine + tryptophan  (cytosol)

212. Hydrolysis of TrpMetArg
   2 H2O + Tryptophanyl-Methionyl-Arginine → arginine + methionine + tryptophan  (cytosol)

213. Hydrolysis of TrpMetVal
   2 H2O + Tryptophanyl-Methionyl-Valine → methionine + tryptophan + valine  (cytosol)

214. Hydrolysis of TrpPhe
   H2O + Tryptophanyl-Phenylalanine → phenylalanine + tryptophan  (cytosol)

215. Hydrolysis of TrpProLeu
   2 H2O + Tryptophanyl-Prolyl-Leucine → leucine + proline + tryptophan  (cytosol)

216. Hydrolysis of TrpProVal
   2 H2O + Tryptophanyl-Prolyl-Valine → proline + tryptophan + valine  (cytosol)

217. Hydrolysis of TrpSerTyr
   2 H2O + Tryptophanyl-Seryl-Tyrosine → serine + tryptophan + tyrosine  (cytosol)

218. Hydrolysis of TrpThrGlu
   2 H2O + Tryptophanyl-Threonyl-Glutamate → glutamate + threonine + tryptophan  (cytosol)

219. Hydrolysis of TrpThrIle
   2 H2O + Tryptophanyl-Threonyl-Isoleucine → isoleucine + threonine + tryptophan  (cytosol)

220. Hydrolysis of TrpThrTyr
   2 H2O + Tryptophanyl-Threonyl-Tyrosine → threonine + tryptophan + tyrosine  (cytosol)

221. Hydrolysis of TrpTyrGln
   2 H2O + Tryptophanyl-Tyrosyl-Glutamine → glutamine + tryptophan + tyrosine  (cytosol)

222. Hydrolysis of TrpTyrTyr
   2 H2O + Tryptophanyl-Tyrosyl-Tyrosine → tryptophan + 2 tyrosine  (cytosol)

223. Hydrolysis of TrpValAsp
   2 H2O + Tryptophanyl-Valyl-Aspartate → aspartate + tryptophan + valine  (cytosol)

224. Hydrolysis of TyrAla
   H2O + Tyrosyl-Alanine → alanine + tyrosine  (cytosol)

225. Hydrolysis of TyrAlaPhe
   2 H2O + Tyrosyl-Alaninyl-Phenylalanine → alanine + phenylalanine + tyrosine  (cytosol)

226. Hydrolysis of TyrArgGlu
   2 H2O + Tyrosyl-Arginyl-Glutamate → arginine + glutamate + tyrosine  (cytosol)

227. Hydrolysis of TyrArgSer
   2 H2O + Tyrosyl-Arginyl-Serine → arginine + serine + tyrosine  (cytosol)

228. Hydrolysis of TyrAspArg
   2 H2O + Tyrosyl-Aspartyl-Arginine → arginine + aspartate + tyrosine  (cytosol)

229. Hydrolysis of TyrCysGly
   2 H2O + Tyrosyl-Cysteinyl-Glycine → cysteine + glycine + tyrosine  (cytosol)

230. Hydrolysis of TyrCysThr
   2 H2O + Tyrosyl-Cysteinyl-Threonine → cysteine + threonine + tyrosine  (cytosol)

231. Hydrolysis of TyrGlu
   H2O + Tyrosyl-Glutamate → glutamate + tyrosine  (cytosol)

232. Hydrolysis of TyrLeuArg
   2 H2O + Tyrosyl-Leucyl-Arginine → arginine + leucine + tyrosine  (cytosol)

233. Hydrolysis of TyrPheTyr
   2 H2O + Tyrosyl-Phenylalanyl-Tyrosine → phenylalanine + 2 tyrosine  (cytosol)

234. Hydrolysis of TyrThr
   H2O + Tyrosyl-Threonine → threonine + tyrosine  (cytosol)

235. Hydrolysis of TyrTrpPhe
   2 H2O + Tyrosyl-Tryptophanyl-Phenylalanine → phenylalanine + tryptophan + tyrosine  (cytosol)

236. Hydrolysis of TyrTyr
   H2O + Tyrosyl-Tyrosine → 2 tyrosine  (cytosol)

237. Hydrolysis of TyrValMet
   2 H2O + Tyrosyl-Valyl-Methionine → methionine + tyrosine + valine  (cytosol)

238. Hydrolysis of ValArgGly
   2 H2O + Valyl-Arginyl-Glycine → arginine + glycine + valine  (cytosol)

239. Hydrolysis of ValHisAsn
   2 H2O + Valyl-Histidyl-Asparagine → asparagine + histidine + valine  (cytosol)

240. Hydrolysis of ValLeuPhe
   2 H2O + Valyl-Leucyl-Phenylalanine → leucine + phenylalanine + valine  (cytosol)

241. Hydrolysis of ValLysTyr
   2 H2O + Valyl-Lysyl-Tyrosine → lysine + tyrosine + valine  (cytosol)

242. Hydrolysis of ValPheArg
   2 H2O + Valyl-Phenylalanyl-Arginine → arginine + phenylalanine + valine  (cytosol)

243. Hydrolysis of ValProTrp
   2 H2O + Valyl-Prolyl-Tryptophan → proline + tryptophan + valine  (cytosol)

244. Hydrolysis of ValSerArg
   2 H2O + Valyl-Seryl-Arginine → arginine + serine + valine  (cytosol)

245. Hydrolysis of ValTrpPhe
   2 H2O + Valyl-Tryptophanyl-Phenylalanine → phenylalanine + tryptophan + valine  (cytosol)

246. Hydrolysis of ValTrpVal
   2 H2O + Valyl-Tryptophanyl-Valine → tryptophan + 2 valine  (cytosol)

247. Hydrolysis of ValVal
   H2O + Valyl-Valine → 2 valine  (cytosol)

248. Hydrolysis of TrpGlyAsp
   2 H2O + Tryptophanyl-Glycyl-Aspartate → aspartate + glycine + tryptophan  (cytosol)

249. Hydrolysis of Glycylleucine, EC 3.4.13.-
   H2O + Glycylleucine → glycine + leucine  (cytosol)
   Genes: DPEP1 or CNDP2
   Evidence: PMID 4074331, 964683

250. Hydrolysis of Glycylphenylalanine
   H2O + Glycyl-Phenylalanine → glycine + phenylalanine  (cytosol)
   Note: most probable reaction. added during gap filling.

251. Hydrolysis of Prolylglycine, EC 3.4.13.9
   H2O + Glycylproline → glycine + proline  (cytosol)
   Genes: PEPD
   Evidence: PMID 14580160, 2317925, 18340504, 5817414

Subsystem: Peptide metabolism